Starch and sucrose metabolism in Enterococcus faecium EnGen0308
Subsystem of AGORA2 Enterococcus faecium EnGen0308, a genome-scale metabolic model of Enterococcus faecium EnGen0308, version 2.01. It holds 19 reactions and 21 genes.

reaction | equation | compartment | EC | gene rule | PMID
BGLA: 1,4-beta-D-Glucan glucohydrolase | cellobiose + H2O → 2 D-glucose | cytosol | 3.2.1.21 | WP_010731047.1 or WP_002327641.1 or UK5_RS11590 or UK5_RS12940 or WP_002327131.1 or UK5_RS05940 or UK5_RS06510 | -
DXTNAGH: Dextrin 6-alpha-D-glucanohydrolase | 5 H2O + starch, structure 1 (1,6-{7[1,4-Glc], 4[1,4-Glc]}) ⇌ 1,4-alpha-D-glucan + 5 D-glucose | cytosol | - | WP_002328389.1 | -
MADGBG: beta-glucosidase (methyl-alpha-D-glucoside) | H2O + alpha-Methyl-D-glucoside ⇌ D-glucose + methanol | cytosol | 3.2.1.21 | UK5_RS05940 or WP_002327131.1 or UK5_RS06510 or UK5_RS11590 or WP_010731047.1 or WP_002327641.1 or UK5_RS12940 | -
MBDGBG: beta-glucosidase | H2O + beta-Methylglucoside ⇌ D-glucose + methanol | cytosol | 3.2.1.21 | UK5_RS11590 or WP_010731047.1 or WP_002327641.1 or UK5_RS12940 or UK5_RS05940 or WP_002327131.1 or UK5_RS06510 | -
MLTP4: Maltose phosphorylase | Maltose + phosphate ⇌ beta D-Glucose 1-phosphate + D-glucose | cytosol | 2.4.1.8 | (UK5_RS12545 or WP_010731082.1 or UK5_RS14545) and (UK5_RS14545 or UK5_RS12545) | -
TREGLUDR2: alpha,alpha-Trehalose:orthophosphate beta-D-glucosyltransferase | phosphate + Trehalose ⇌ beta D-Glucose 1-phosphate + D-glucose | cytosol | 2.4.1.64 | (UK5_RS12545 or UK5_RS14545) and (UK5_RS14545 or WP_010731082.1 or UK5_RS12545) | -
S1FBFRCTSLT: Sucrose:sucrose 1F-beta-D-fructosyltransferase | 2 Sucrose ⇌ 1F-beta-D-Fructosylsucrose + D-glucose | cytosol | - | E6A31_RS10735 [WP_002287304.1] or UK5_RS05615 | -
DEXTRINASE: Maltodextrin glucosidase (dextrin) | Dextrin + 5 H2O → 6 D-glucose | cytosol | 3.2.1.20 | WP_002302020.1 | -
G16BPS: 3 phospho D glyceroyl phosphate alpha D glucose 1 phosphate 6 phosphotransferase | 3-Phospho-D-glyceroyl phosphate + D-Glucose 1-phosphate ⇌ 3-Phospho-D-glycerate + Alpha-D-Glucose 1,6-bisphosphate | cytosol | - | UK5_RS04455 or pfkA [WP_002304759.1] | -
ISOMALT: Isomaltose 6-alpha-D-glucanohydrolase | H2O + Isomaltose, Brachiose → 2 D-glucose | cytosol | 3.2.1.10 | WP_002302020.1 | -
MALT6PH: maltose-6-phosphate hydrolase | H2O + Maltose 6-phosphate → D-Glucose 6-phosphate + D-glucose | cytosol | 3.2.1.122 | - | -
MLTG5: Maltodextrin glucosidase (maltoheptaose) | H2O + maltoheptaose → D-glucose + Maltohexaose | cytosol | 3.2.1.1 | WP_002302020.1 | -
MLTG4: Maltodextrin glucosidase (maltohexaose) | H2O + Maltohexaose → D-glucose + maltopentaose | cytosol | 3.2.1.1 | WP_002302020.1 | -
MLTG3: Maltodextrin glucosidase (maltopentaose) | H2O + maltopentaose → D-glucose + Maltotetraose | cytosol | 3.2.1.1 | WP_002302020.1 | -
MLTG2: Maltodextrin glucosidase (maltotetraose) | H2O + Maltotetraose → D-glucose + maltotriose | cytosol | 3.2.1.1 | WP_002302020.1 | -
MLTG1: Maltodextrin Glucosidase (Maltotriose) | H2O + maltotriose → D-glucose + Maltose | cytosol | 3.2.1.20 | WP_002302020.1 | -
MALT: Alpha-Glucosidase | H2O + Maltose → 2 D-glucose | cytosol | 3.2.1.20 | WP_002302020.1 or UK5_RS08140 or UK5_RS04830 | -
MALTATr: maltose O-acetyltransferase | Acetyl-CoA + Maltose ⇌ Acetyl-maltose + CoA | cytosol | 2.3.1.79 | UK5_RS13565 or WP_002302825.1 | -
TRE6PH: trehalose-6-phosphate hydrolase | H2O + alpha,alpha-Trehalose 6-phosphate → D-Glucose 6-phosphate + D-glucose | cytosol | 3.2.1.93 | UK5_RS12350 | -

Genes: WP_010731047.1, WP_002327641.1, UK5_RS11590, UK5_RS12940, WP_002327131.1, UK5_RS05940, UK5_RS06510, WP_002302020.1, WP_002328389.1, UK5_RS04455, pfkA, UK5_RS08140, UK5_RS04830, UK5_RS13565, WP_002302825.1, UK5_RS12545, WP_010731082.1, UK5_RS14545, E6A31_RS10735, UK5_RS05615, UK5_RS12350